AGORA2 Klebsiella pneumoniae subsp pneumoniae ST258 K26BO: Purine synthesis
Organism: Klebsiella pneumoniae subsp pneumoniae ST258 K26BO
13 reactions and 19 genes.
Reactions are grouped by the subsystem they have in other AGORA2 strains.

1. adenylsuccinate lyase (ADSL1r), EC 4.3.2.2
   N6-(1,2-Dicarboxyethyl)-AMP ⇌ AMP + Fumarate  (cytoplasm)
   Genes: WP_004150804.1 or BN426_RS23495 or WP_004150804.1 or BN426_RS23495
   Rhea 16856; KEGG R01083; MetaNetX MNXR95493

2. adenylosuccinate lyase (ADSL2r), EC 4.3.2.2
   (S)-2-[5-Amino-1-(5-phospho-D-ribosyl)imidazole-4-carboxamido]succinate ⇌ 5-Amino-1-(5-Phospho-D-ribosyl)imidazole-4-carboxamide + Fumarate  (cytoplasm)
   Genes: WP_004150804.1 or BN426_RS23495 or BN426_RS23495 or WP_004150804.1
   MetaNetX MNXR95494

3. Phosphoribosylaminoimidazolecarboxamide Formyltransferase (AICART), EC 2.1.2.3
   10-Formyltetrahydrofolate + 5-Amino-1-(5-Phospho-D-ribosyl)imidazole-4-carboxamide ⇌ 5-Formamido-1-(5-phospho-D-ribosyl)imidazole-4-carboxamide + 5,6,7,8-Tetrahydrofolate  (cytoplasm)
   Genes: BN426_RS13960 and BN426_RS13960
   Rhea 22195; KEGG R04560; MetaNetX MNXR95639

4. IMP Cyclohydrolase (IMPC), EC 2.1.2.3, 3.5.4.10
   H2O + IMP ⇌ 5-Formamido-1-(5-phospho-D-ribosyl)imidazole-4-carboxamide  (cytoplasm)
   Genes: BN426_RS13960 and BN426_RS13960
   Rhea 18448; KEGG R01127; MetaNetX MNXR100783

5. Glutamine Phosphoribosyldiphosphate Amidotransferase (GLUPRT), EC 2.4.2.14
   L-glutamine + H2O + 5-Phospho-alpha-D-ribose 1-diphosphate → L-glutamate + Diphosphate + 5-Phospho-beta-D-ribosylamine  (cytoplasm)
   Genes: BN426_RS18460 or WP_002913213.1 or BN426_RS08725
   Rhea 14908; KEGG R01072; MetaNetX MNXR100287

6. phosphoribosylglycinamide synthetase (PRAGS), EC 6.3.4.13
   ATP + Glycine + 5-Phospho-beta-D-ribosylamine → ADP + N1-(5-Phospho-D-ribosyl)glycinamide + H+ + phosphate  (cytoplasm)
   Genes: WP_002884357.1 or BN426_RS13965
   MetaNetX MNXR69784

7. phosphoribosylglycinamide formyltransferase, irreversible (GARFTi), EC 2.1.2.2
   10-Formyltetrahydrofolate + N1-(5-Phospho-D-ribosyl)glycinamide → N2-Formyl-N1-(5-phospho-D-ribosyl)glycinamide + H+ + 5,6,7,8-Tetrahydrofolate  (cytoplasm)
   Genes: BN426_RS11015 or WP_004152007.1 or BN426_RS11015 or WP_004152007.1
   MetaNetX MNXR2551

8. Phosphoribosylformylglycinamidine Synthase (PRFGS), EC 6.3.5.3
   ATP + N2-Formyl-N1-(5-phospho-D-ribosyl)glycinamide + L-glutamine + H2O → ADP + 2-(Formamido)-N1-(5-phospho-D-ribosyl)acetamidine + L-glutamate + H+ + phosphate  (cytoplasm)
   Genes: unknown gene and BN426_RS10755 and BN426_RS10755
   MetaNetX MNXR103165

9. phosphoribosylaminoimidazole synthase (PRAIS), EC 6.3.3.1
   ATP + 2-(Formamido)-N1-(5-phospho-D-ribosyl)acetamidine → ADP + 5-amino-1-(5-phospho-D-ribosyl)imidazole + 2 H+ + phosphate  (cytoplasm)
   Genes: BN426_RS11020 or WP_002913836.1 or BN426_RS11020 or WP_002913836.1
   MetaNetX MNXR103157

10. Phosphoribosylaminoimidazole carboxylase (AIRC4), EC 4.1.1.21
   5-amino-1-(5-phospho-D-ribosyl)imidazole + ATP + Bicarbonate → 5-amino-1-(5-phospho-D-ribosyl)imidazole-4-carboxylate + ADP + H+ + phosphate  (cytoplasm)
   Genes: BN426_RS00870 and BN426_RS00875
   MetaNetX MNXR79878

11. phosphoribosylaminoimidazolesuccinocarboxamide synthase (PRASCSi), EC 6.3.2.6
   5-amino-1-(5-phospho-D-ribosyl)imidazole-4-carboxylate + L-aspartate + ATP → (S)-2-[5-Amino-1-(5-phospho-D-ribosyl)imidazole-4-carboxamido]succinate + ADP + H+ + phosphate  (cytoplasm)
   Genes: BN426_RS11095 or WP_002913836.1 or BN426_RS11020
   MetaNetX MNXR103158

12. GAR transformylase-T (GART), EC 2.1.2.-
   ATP + Formate + N1-(5-Phospho-D-ribosyl)glycinamide → ADP + N2-Formyl-N1-(5-phospho-D-ribosyl)glycinamide + H+ + phosphate  (cytoplasm)
   Genes: WP_004151450.1 or BN426_RS16425
   MetaNetX MNXR2552

13. Insosine Kinase (INSK), EC 2.7.1.73
   ATP + Inosine → ADP + H+ + IMP  (cytoplasm)
   Genes: BN426_RS22370
   Rhea 21143; KEGG R01131; MetaNetX MNXR100845

Genes: WP_004150804.1, BN426_RS23495, BN426_RS13960, BN426_RS00870, BN426_RS00875, BN426_RS11015, WP_004152007.1, WP_004151450.1, BN426_RS16425, BN426_RS18460, WP_002913213.1, BN426_RS08725, BN426_RS22370, WP_002884357.1, BN426_RS13965, BN426_RS11020, WP_002913836.1, BN426_RS11095, BN426_RS10755